One subsystem of AGORA2 Escherichia coli 8 2524, a genome-scale metabolic model of Escherichia coli 8 2524, version 2.01: 20 reactions and 17 genes.

1. 1-deoxy-D-xylulose 5-phosphate synthase, EC 4.1.3.37
   Glyceraldehyde 3-phosphate + proton + Pyruvate → Carbon dioxide + 1-deoxy-D-xylulose 5-phosphate  (cytosol)
   Genes: 1005460.3.498.peg

2. 1-deoxy-D-xylulose reductoisomerase, reversible, EC 1.1.1.267
   1-deoxy-D-xylulose 5-phosphate + proton + Nicotinamide adenine dinucleotide phosphate - reduced ⇌ 2-C-methyl-D-erythritol 4-phosphate + Nicotinamide adenine dinucleotide phosphate  (cytosol)
   Genes: BC58_RS24665 or WP_000811924.1

3. 2-C-methyl-D-erythritol 4-phosphate cytidylyltransferase, EC 2.7.7.60
   2-C-methyl-D-erythritol 4-phosphate + CTP + proton → 4-(cytidine 5-diphospho)-2-C-methyl-D-erythritol + Diphosphate  (cytosol)
   Genes: BC58_RS09400 or WP_000246158.1

4. 4-(cytidine 5-diphospho)-2-C-methyl-D-erythritol kinase, EC 2.7.1.148
   4-(cytidine 5-diphospho)-2-C-methyl-D-erythritol + ATP → 2-phospho-4-(cytidine 5-diphospho)-2-C-methyl-D-erythritol + ADP + proton  (cytosol)
   Genes: BC58_RS17920

5. 2-C-methyl-D-erythritol 2,4-cyclodiphosphate synthase, EC 4.6.1.12
   2-phospho-4-(cytidine 5-diphospho)-2-C-methyl-D-erythritol → 2-C-methyl-D-erythritol 2,4-cyclodiphosphate + CMP  (cytosol)
   Genes: WP_001219242.1 or BC58_RS09405

6. 2C-methyl-D-erythritol 2,4 cyclodiphosphate dehydratase, EC 1.17.7.1
   2-C-methyl-D-erythritol 2,4-cyclodiphosphate + Nicotinamide adenine dinucleotide - reduced → 1-hydroxy-2-methyl-2-(E)-butenyl 4-diphosphate + Water + Nicotinamide adenine dinucleotide  (cytosol)
   Genes: BC58_RS10395

7. 1-hydroxy-2-methyl-2-(E)-butenyl 4-diphosphate reductase (dmpp), EC 1.17.1.2
   1-hydroxy-2-methyl-2-(E)-butenyl 4-diphosphate + proton + Nicotinamide adenine dinucleotide - reduced → Dimethylallyl diphosphate + Water + Nicotinamide adenine dinucleotide  (cytosol)
   Genes: WP_001166395.1 or BC58_RS25360

8. Dimethylallyl-diphosphate:aspulvinone-E dimethylallyltransferase
   Aspulvinone E + 2 Dimethylallyl diphosphate ⇌ Aspulvinone H + 2 Diphosphate  (cytosol)
   Genes: BC58_RS02665

9. 4-hydroxy-3-methylbut-2-enyl diphosphate reductase (NADP), reversible, EC 1.17.1.2
   1-hydroxy-2-methyl-2-(E)-butenyl 4-diphosphate + proton + Nicotinamide adenine dinucleotide phosphate - reduced ⇌ Dimethylallyl diphosphate + Water + Nicotinamide adenine dinucleotide phosphate  (cytosol)
   Genes: BC58_RS25360 or WP_001166395.1

10. dimethylallyl-diphosphate:leachianone-G 2-dimethylallyltransferase
   Dimethylallyl diphosphate + Leachianone G ⇌ Diphosphate + Sophoraflavanone G  (cytosol)
   Genes: BC58_RS01955

11. dimethylallyl-diphosphate:naringenin 8-dimethylallyltransferase
   Dimethylallyl diphosphate + Naringenin ⇌ Flavaprenin + Diphosphate  (cytosol)
   Genes: BC58_RS03230

12. 1-hydroxy-2-methyl-2-(E)-butenyl 4-diphosphate reductase (ipdp), EC 1.17.1.2
   1-hydroxy-2-methyl-2-(E)-butenyl 4-diphosphate + proton + Nicotinamide adenine dinucleotide - reduced → Water + Isopentenyl diphosphate + Nicotinamide adenine dinucleotide  (cytosol)
   Genes: WP_001166395.1 or BC58_RS25360

13. geranylgeranyltranstransferase, EC 2.5.1.81
   2-trans,6-trans,10-trans-geranylgeranyl diphosphate(3-) + Isopentenyl diphosphate → all-trans-Pentaprenyl diphosphate + Diphosphate  (cytosol)
   Genes: BC58_RS07175 or WP_001047341.1

14. trans-pentaprenyltranstransferase, EC 2.5.1.90
   Isopentenyl diphosphate + all-trans-Pentaprenyl diphosphate → all-trans-Hexaprenyl diphosphate + Diphosphate  (cytosol)
   Genes: WP_001047341.1 or BC58_RS07175

15. trans-hexaprenyltranstransferase, EC 2.5.1.30
   all-trans-Hexaprenyl diphosphate + Isopentenyl diphosphate → all-trans-Heptaprenyl diphosphate + Diphosphate  (cytosol)
   Genes: WP_001047341.1 or BC58_RS07175

16. all-trans-Heptaprenyltransferase, EC 2.5.1.90
   all-trans-Heptaprenyl diphosphate + Isopentenyl diphosphate → all-trans-Octaprenyl diphosphate + Diphosphate  (cytosol)
   Genes: BC58_RS07175 or WP_001047341.1

17. prenyl transferase, EC 2.5.1.30
   Farnesyl diphosphate + 4 Isopentenyl diphosphate → all-trans-Heptaprenyl diphosphate + 4 Diphosphate  (cytosol)

18. isopentenyl-diphosphateNAD(P)+ oxidoreductase, EC 1.17.1.2
   1-hydroxy-2-methyl-2-(E)-butenyl 4-diphosphate + proton + Nicotinamide adenine dinucleotide phosphate - reduced → Water + Isopentenyl diphosphate + Nicotinamide adenine dinucleotide phosphate  (cytosol)
   Genes: WP_001166395.1 or BC58_RS25360

19. S-prenyl-L-cysteine:oxygen oxidoreductase
   Water + O2 + Prenyl-L-cysteine → L-cysteine + Hydrogen peroxide + Prenal  (cytosol)
   Genes: WP_001301936.1

20. solanesyl-diphosphate:4-hydroxybenzoate nonaprenyltransferase
   4-hydroxybenzoate + all-trans-Nonaprenyl diphosphate; solanesyl diphosphate ⇌ Nonaprenyl-4-hydroxybenzoate + Diphosphate  (cytosol)
   Genes: BC58_RS02665

Genes: BC58_RS17920, BC58_RS02665, WP_001166395.1, BC58_RS25360, BC58_RS24665, WP_000811924.1, 1005460.3.498.peg, BC58_RS07175, WP_001047341.1, BC58_RS01955, BC58_RS10395, WP_001219242.1, BC58_RS09405, BC58_RS09400, WP_000246158.1, BC58_RS03230, WP_001301936.1

Subsystem: Terpenoid backbone biosynthesis